One subsystem of AGORA2 Cutibacterium acnes HL050PA2, a genome-scale metabolic model of Cutibacterium acnes HL050PA2, version 2.01: 462 reactions and 119 genes (part 1 of 3).

reaction | equation | compartment | EC | gene rule | PMID
Transport of D-Glucuronate (in),1-hydroxy S-ibuprofen-glucuronide | 1-hydroxy S-ibuprofen-glucuronide [extracellular space] => 1-hydroxy S-ibuprofen-glucuronide [cytosol] | several | - | 765101.3.155_58.peg | -
beta-glucuronidase reaction product export,1-hydroxy S-ibuprofen | 1-hydroxy S-ibuprofen [cytosol] => 1-hydroxy S-ibuprofen [extracellular space] | several | - | - | -
transport of D-Glucuronate 1-OH-midazolam-glucuronide | 1-OH-midazolam-glucuronide [extracellular space] => 1-OH-midazolam-glucuronide [cytosol] | several | - | 765101.3.155_58.peg | -
beta-glucuronidase reaction product export 1-OH-midazolam | 1-OH-midazolam [cytosol] => 1-OH-midazolam [extracellular space] | several | - | - | -
2-Demethylmenaquinone 8 uptake via ABC transporter | 2-Demethylmenaquinone 8 [extracellular space] + ATP [cytosol] + H2O [cytosol] => 2-Demethylmenaquinone 8 [cytosol] + ADP [cytosol] + H+ [cytosol] + phosphate [cytosol] | several | - | - | -
transport of D-Glucuronate 2-hydroxy-atorvastatin-acyl-glucuronide | 2-hydroxy-atorvastatin-acyl-glucuronide [extracellular space] => 2-hydroxy-atorvastatin-acyl-glucuronide [cytosol] | several | - | 765101.3.155_58.peg | -
beta-glucuronidase reaction product export 2-hydroxy-atorvastatin-acid / ortho-hydroxy-atorvastatin acid | 2-hydroxy-atorvastatin-acid / ortho-hydroxy-atorvastatin acid [cytosol] => 2-hydroxy-atorvastatin-acid / ortho-hydroxy-atorvastatin acid [extracellular space] | several | - | - | -
transport of D-Glucuronate 2-hydroxy-atorvastatin-lactone-glucuronide | 2-hydroxy-atorvastatin-lactone-glucuronide [extracellular space] => 2-hydroxy-atorvastatin-lactone-glucuronide [cytosol] | several | - | 765101.3.155_58.peg | -
beta-glucuronidase reaction product export 2-hydroxy-atorvastatin-lactone / ortho-hydroxy-atorvastatin lactone | 2-hydroxy-atorvastatin-lactone / ortho-hydroxy-atorvastatin lactone [cytosol] => 2-hydroxy-atorvastatin-lactone / ortho-hydroxy-atorvastatin lactone [extracellular space] | several | - | - | -
Transport of D-Glucuronate (in),2-hydroxy S-ibuprofen-glucuronide | 2-hydroxy S-ibuprofen-glucuronide [extracellular space] => 2-hydroxy S-ibuprofen-glucuronide [cytosol] | several | - | 765101.3.155_58.peg | -
beta-glucuronidase reaction product export,2-hydroxy-S-ibuprofen | 2-hydroxy-S-ibuprofen [cytosol] => 2-hydroxy-S-ibuprofen [extracellular space] | several | - | - | -
2-Hydroxyphenylacetate transport in via proton symport reversible | 2-Hydroxyphenylacetate [extracellular space] + H+ [extracellular space] <=> 2-Hydroxyphenylacetate [cytosol] + H+ [cytosol] | several | - | - | -
transport of D-Glucuronate 2-Hydroxy Carbamazepine Glucuronide | 2-Hydroxy Carbamazepine Glucuronide [extracellular space] => 2-Hydroxy Carbamazepine Glucuronide [cytosol] | several | - | 765101.3.155_58.peg | -
beta-glucuronidase reaction product export 2-Hydroxycarbamazepine | 2-Hydroxycarbamazepine [cytosol] => 2-Hydroxycarbamazepine [extracellular space] | several | - | - | -
transport of D-Glucuronate 2-Hydroxymetronidazole Glucuronide | 2-Hydroxymetronidazole Glucuronide [extracellular space] => 2-Hydroxymetronidazole Glucuronide [cytosol] | several | - | 765101.3.155_58.peg | -
beta-glucuronidase reaction product export 2-Hydroxymetronidazole | 2-Hydroxymetronidazole [cytosol] => 2-Hydroxymetronidazole [extracellular space] | several | - | - | -
Transport of D-Glucuronate (in),3-hydroxy S-ibuprofen-glucuronide | 3-hydroxy S-ibuprofen-glucuronide [extracellular space] => 3-hydroxy S-ibuprofen-glucuronide [cytosol] | several | - | 765101.3.155_58.peg | -
beta-glucuronidase reaction product export,3-hydroxy S-ibuprofen | 3-hydroxy S-ibuprofen [cytosol] => 3-hydroxy S-ibuprofen [extracellular space] | several | - | - | -
beta-glucuronidase reaction product export 3-methoxy-acetaminophen | 3-methoxy-acetaminophen [cytosol] => 3-methoxy-acetaminophen [extracellular space] | several | - | - | -
transport of D-Glucuronate 3-Hydroxy Carbamazepine Glucuronide | 3-Hydroxy Carbamazepine Glucuronide [extracellular space] => 3-Hydroxy Carbamazepine Glucuronide [cytosol] | several | - | 765101.3.155_58.peg | -
beta-glucuronidase reaction product export 3-Hydroxycarbamazepine | 3-Hydroxycarbamazepine [cytosol] => 3-Hydroxycarbamazepine [extracellular space] | several | - | - | -
transport of D-Glucuronate 3-Hydroxydesloratadine Glucuronide | 3-Hydroxydesloratadine Glucuronide [extracellular space] => 3-Hydroxydesloratadine Glucuronide [cytosol] | several | - | 765101.3.155_58.peg | -
beta-glucuronidase reaction product export 3-Hydroxydesloratadine | 3-Hydroxydesloratadine [cytosol] => 3-Hydroxydesloratadine [extracellular space] | several | - | - | -
transport of D-Glucuronate 3-Hydroxy N-Desethylamiodarone Glucuronide (3-Hydroxy_MDEA_Glc) (M15) | 3-Hydroxy N-Desethylamiodarone Glucuronide (3-Hydroxy_MDEA_Glc) (M15) [extracellular space] => 3-Hydroxy N-Desethylamiodarone Glucuronide (3-Hydroxy_MDEA_Glc) (M15) [cytosol] | several | - | 765101.3.155_58.peg | -
beta-glucuronidase reaction product export 3-Hydroxy N-Desethylamiodarone (3-Hydroxy_MDEA) (M8) | 3-Hydroxy N-Desethylamiodarone (3-Hydroxy_MDEA) (M8) [cytosol] => 3-Hydroxy N-Desethylamiodarone (3-Hydroxy_MDEA) (M8) [extracellular space] | several | - | - | -
transport of D-Glucuronate 3-Hydroxymorphinan O-Glucuronide | 3-Hydroxymorphinan O-Glucuronide [extracellular space] => 3-Hydroxymorphinan O-Glucuronide [cytosol] | several | - | 765101.3.155_58.peg | -
beta-glucuronidase reaction product export 3-Hydroxymorphinan | 3-Hydroxymorphinan [cytosol] => 3-Hydroxymorphinan [extracellular space] | several | - | - | -
transport of D-Glucuronate 4-Dehydroxytempol 1-O-Glucuronide | 4-Dehydroxytempol 1-O-Glucuronide [extracellular space] => 4-Dehydroxytempol 1-O-Glucuronide [cytosol] | several | - | 765101.3.155_58.peg | -
beta-glucuronidase reaction product export 4-Dehydroxytempol | 4-Dehydroxytempol [cytosol] => 4-Dehydroxytempol [extracellular space] | several | - | - | -
transport of D-Glucuronate 4-OH-midazolam-glucuronide | 4-OH-midazolam-glucuronide [extracellular space] => 4-OH-midazolam-glucuronide [cytosol] | several | - | 765101.3.155_58.peg | -
beta-glucuronidase reaction product export 4-OH-midazolam | 4-OH-midazolam [cytosol] => 4-OH-midazolam [extracellular space] | several | - | - | -
transport of D-Glucuronate 4-Hydroxydiclofenac Glucuronide | 4-Hydroxydiclofenac Glucuronide [extracellular space] => 4-Hydroxydiclofenac Glucuronide [cytosol] | several | - | 765101.3.155_58.peg | -
beta-glucuronidase reaction product export 4-Hydroxydiclofenac | 4-Hydroxydiclofenac [cytosol] => 4-Hydroxydiclofenac [extracellular space] | several | - | - | -
transport of D-Glucuronate 4-Hydroxybenzyl Ketoprofen Glucuronide | 4-Hydroxybenzyl Ketoprofen Glucuronide [extracellular space] => 4-Hydroxybenzyl Ketoprofen Glucuronide [cytosol] | several | - | 765101.3.155_58.peg | -
beta-glucuronidase reaction product export 4-Hydroxybenzyl Ketoprofen | 4-Hydroxybenzyl Ketoprofen [cytosol] => 4-Hydroxybenzyl Ketoprofen [extracellular space] | several | - | - | -
transport of D-Glucuronate 4-Hydroxy Levamisole Glucuronide | 4-Hydroxy Levamisole Glucuronide [extracellular space] => 4-Hydroxy Levamisole Glucuronide [cytosol] | several | - | 765101.3.155_58.peg | -
beta-glucuronidase reaction product export 4-Hydroxy Levamisole (M1) | 4-Hydroxy Levamisole (M1) [cytosol] => 4-Hydroxy Levamisole (M1) [extracellular space] | several | - | - | -
transport of D-Glucuronate 4-Hydroxymethamphetamine Glucuronide | 4-Hydroxymethamphetamine Glucuronide [extracellular space] => 4-Hydroxymethamphetamine Glucuronide [cytosol] | several | - | 765101.3.155_58.peg | -
beta-glucuronidase reaction product export 4-Hydroxymethamphetamine | 4-Hydroxymethamphetamine [cytosol] => 4-Hydroxymethamphetamine [extracellular space] | several | - | - | -
transport of D-Glucuronate 4-Hydroxypropranolol Glucuronide | 4-Hydroxypropranolol Glucuronide [extracellular space] => 4-Hydroxypropranolol Glucuronide [cytosol] | several | - | 765101.3.155_58.peg | -
beta-glucuronidase reaction product export 4-Hydroxypropanolol | 4-Hydroxypropanolol [cytosol] => 4-Hydroxypropanolol [extracellular space] | several | - | - | -
transport of D-Glucuronate 4-Hydroxy Triazolam Glucuronide | 4-Hydroxy Triazolam Glucuronide [extracellular space] => 4-Hydroxy Triazolam Glucuronide [cytosol] | several | - | 765101.3.155_58.peg | -
beta-glucuronidase reaction product export 4-Hydroxytriazolam | 4-Hydroxytriazolam [cytosol] => 4-Hydroxytriazolam [extracellular space] | several | - | - | -
transport of D-Glucuronate 4-Hydroxyvoriconazole Glucuronide | 4-Hydroxyvoriconazole Glucuronide [extracellular space] => 4-Hydroxyvoriconazole Glucuronide [cytosol] | several | - | 765101.3.155_58.peg | -
beta-glucuronidase reaction product export 4-Hydroxyvoriconazole | 4-Hydroxyvoriconazole [cytosol] => 4-Hydroxyvoriconazole [extracellular space] | several | - | - | -
transport of D-Glucuronate 5-hydroxy-fluvastatin-glucuronide | 5-hydroxy-fluvastatin-glucuronide [extracellular space] => 5-hydroxy-fluvastatin-glucuronide [cytosol] | several | - | 765101.3.155_58.peg | -
beta-glucuronidase reaction product export 5-hydroxy-fluvastatin | 5-hydroxy-fluvastatin [cytosol] => 5-hydroxy-fluvastatin [extracellular space] | several | - | - | -
transport of D-Glucuronate 5-Hydroxy-Sulfapyridine-O-Glucuronide | 5-Hydroxy-Sulfapyridine-O-Glucuronide [extracellular space] => 5-Hydroxy-Sulfapyridine-O-Glucuronide [cytosol] | several | - | 765101.3.155_58.peg | -
beta-glucuronidase reaction product export 5-Hydroxy-Sulfapyridine | 5-Hydroxy-Sulfapyridine [cytosol] => 5-Hydroxy-Sulfapyridine [extracellular space] | several | - | - | -
transport of D-Glucuronate 6-beta-OH-gliclazide-glucuronide | 6-beta-OH-gliclazide-glucuronide [extracellular space] => 6-beta-OH-gliclazide-glucuronide [cytosol] | several | - | 765101.3.155_58.peg | -
beta-glucuronidase reaction product export 6-beta-OH-gliclazide | 6-beta-OH-gliclazide [cytosol] => 6-beta-OH-gliclazide [extracellular space] | several | - | - | -
transport of D-Glucuronate 6-hydroxy-fluvastatin-glucuronide | 6-hydroxy-fluvastatin-glucuronide [extracellular space] => 6-hydroxy-fluvastatin-glucuronide [cytosol] | several | - | 765101.3.155_58.peg | -
beta-glucuronidase reaction product export 6-hydroxy-fluvastatin | 6-hydroxy-fluvastatin [cytosol] => 6-hydroxy-fluvastatin [extracellular space] | several | - | - | -
Transport of D-Glucuronate (in),7-beta-OH-gliclazide-glucuronide | 7-beta-OH-gliclazide-glucuronide [extracellular space] => 7-beta-OH-gliclazide-glucuronide [cytosol] | several | - | 765101.3.155_58.peg | -
beta-glucuronidase reaction product export,7-beta-OH-gliclazide | 7-beta-OH-gliclazide [cytosol] => 7-beta-OH-gliclazide [extracellular space] | several | - | - | -
transport of D-Glucuronate 7-hydroxy-Efavirenz Glucuronide | 7-hydroxy-Efavirenz Glucuronide [extracellular space] => 7-hydroxy-Efavirenz Glucuronide [cytosol] | several | - | 765101.3.155_58.peg | -
beta-glucuronidase reaction product export 7-hydroxy-Efavirenz | 7-hydroxy-Efavirenz [cytosol] => 7-hydroxy-Efavirenz [extracellular space] | several | - | - | -
transport of D-Glucuronate 8 14-Dihydroxyefavirenz Glucuronide | 8,14-Dihydroxyefavirenz Glucuronide [extracellular space] => 8,14-Dihydroxyefavirenz Glucuronide [cytosol] | several | - | 765101.3.155_58.peg | -
beta-glucuronidase reaction product export 8 14-Dihydroxyefavirenz | 8,14-Dihydroxyefavirenz [cytosol] => 8,14-Dihydroxyefavirenz [extracellular space] | several | - | - | -
transport of D-Glucuronate 8-hydroxy-Efavirenz Glucuronide | 8-hydroxy-Efavirenz Glucuronide [extracellular space] => 8-hydroxy-Efavirenz Glucuronide [cytosol] | several | - | 765101.3.155_58.peg | -
beta-glucuronidase reaction product export 8-hydroxy-Efavirenz | 8-hydroxy-Efavirenz [cytosol] => 8-hydroxy-Efavirenz [extracellular space] | several | - | - | -
N-Acetyl-D-glucosamine transport via PEP:Pyr PTS | N-acetyl-D-glucosamine [extracellular space] + Phosphoenolpyruvate [cytosol] => N-acetyl-D-glucosamine 6-phosphate(2-) [cytosol] + Pyruvate [cytosol] | several | 2.7.1.69 | HMPREF9599_RS08105 and (HMPREF9599_RS00890 or HMPREF9599_RS08375) and unknown gene and (HMPREF9599_RS00890 or HMPREF9599_RS08375) | -
transport of D-Glucuronate Acetaminophen glucuronide | Acetaminophen glucuronide [extracellular space] => Acetaminophen glucuronide [cytosol] | several | - | 765101.3.155_58.peg | -
transport of D-Glucuronate Acetaminophen Glucuronide | Acetaminophen Glucuronide [extracellular space] => Acetaminophen Glucuronide [cytosol] | several | - | 765101.3.155_58.peg | -
beta-glucuronidase reaction product export Acetaminophen | acetaminophen/ paracetamol [cytosol] => acetaminophen/ paracetamol [extracellular space] | several | - | - | -
R acetoin diffusion | (R)-Acetoin [extracellular space] <=> (R)-Acetoin [cytosol] | several | - | - | -
transport of D-Glucuronate Acetyl 4-Aminobenzoylglycine Glucuronide | Acetyl 4-Aminobenzoylglycine Glucuronide [extracellular space] => Acetyl 4-Aminobenzoylglycine Glucuronide [cytosol] | several | - | 765101.3.155_58.peg | -
beta-glucuronidase reaction product export Acetyl 4-Aminobenzoylglycine | Acetyl 4-Aminobenzoylglycine [cytosol] => Acetyl 4-Aminobenzoylglycine [extracellular space] | several | - | - | -
acetate transporter | Acetate [extracellular space] <=> Acetate [cytosol] | several | - | - | -
Adenosylcobalamin transport via ABC system | Adenosylcobalamin [extracellular space] + ATP [cytosol] + H2O [cytosol] => Adenosylcobalamin [cytosol] + ADP [cytosol] + H+ [cytosol] + phosphate [cytosol] | several | - | 765101.3.292_54.peg or 765101.3.293_56.peg or 765101.3.294_55.peg or 765101.3.539_56.peg | -
L-alanyl-L-aspartate transport via ABC system | L-alanyl-L-aspartate [extracellular space] + ATP [cytosol] + H2O [cytosol] => ADP [cytosol] + L-alanyl-L-aspartate [cytosol] + H+ [cytosol] + phosphate [cytosol] | several | - | (HMPREF9599_RS11950 or HMPREF9599_RS11945) or HMPREF9599_RS04760 or (HMPREF9599_RS03555 or HMPREF9599_RS04755) or HMPREF9599_RS07605 | -
L-alanyl-L-glutamine transport via ABC system | L-alanyl-L-glutamine [extracellular space] + ATP [cytosol] + H2O [cytosol] => ADP [cytosol] + L-alanyl-L-glutamine [cytosol] + H+ [cytosol] + phosphate [cytosol] | several | - | (HMPREF9599_RS11945 or HMPREF9599_RS11950) or HMPREF9599_RS04760 or (HMPREF9599_RS03555 or HMPREF9599_RS04755) or HMPREF9599_RS07605 | -
L-alanyl-L-glutamate transport via ABC system | L-alanyl-L-glutamate [extracellular space] + ATP [cytosol] + H2O [cytosol] => ADP [cytosol] + L-alanyl-L-glutamate [cytosol] + H+ [cytosol] + phosphate [cytosol] | several | - | (HMPREF9599_RS11950 or HMPREF9599_RS11945) or HMPREF9599_RS04760 or (HMPREF9599_RS04755 or HMPREF9599_RS03555) or HMPREF9599_RS07605 | -
L-alanylglycine transport via ABC system | L-alanylglycine [extracellular space] + ATP [cytosol] + H2O [cytosol] => ADP [cytosol] + L-alanylglycine [cytosol] + H+ [cytosol] + phosphate [cytosol] | several | - | (HMPREF9599_RS11950 or HMPREF9599_RS11945) or HMPREF9599_RS04760 or (HMPREF9599_RS03555 or HMPREF9599_RS04755) or HMPREF9599_RS07605 | -
L-alanyl-L-histidine transport via ABC system | L-alanyl-L-histidine [extracellular space] + ATP [cytosol] + H2O [cytosol] => ADP [cytosol] + L-alanyl-L-histidine [cytosol] + H+ [cytosol] + phosphate [cytosol] | several | - | (HMPREF9599_RS11945 or HMPREF9599_RS11950) or HMPREF9599_RS04760 or (HMPREF9599_RS04755 or HMPREF9599_RS03555) or HMPREF9599_RS07605 | -
L-alanyl-L-leucine transport via ABC system | L-alanyl-L-leucine [extracellular space] + ATP [cytosol] + H2O [cytosol] => ADP [cytosol] + L-alanyl-L-leucine [cytosol] + H+ [cytosol] + phosphate [cytosol] | several | - | (HMPREF9599_RS11945 or HMPREF9599_RS11950) or HMPREF9599_RS04760 or (HMPREF9599_RS03555 or HMPREF9599_RS04755) or HMPREF9599_RS07605 | -
Transport of Alanine via Pat4 | L-alanine [extracellular space] <=> L-alanine [cytosol] | several | - | 765101.3.101.peg or 765101.3.102.peg or 765101.3.583.peg or 765101.3.937.peg | -
L-alanyl-L-threonine transport via ABC system | L-alanyl-L-threonine [extracellular space] + ATP [cytosol] + H2O [cytosol] => ADP [cytosol] + L-alanyl-L-threonine [cytosol] + H+ [cytosol] + phosphate [cytosol] | several | - | (HMPREF9599_RS11950 or HMPREF9599_RS11945) or HMPREF9599_RS04760 or (HMPREF9599_RS04755 or HMPREF9599_RS03555) or HMPREF9599_RS07605 | -
L-alanine transport in via proton symport | L-alanine [extracellular space] + H+ [extracellular space] => L-alanine [cytosol] + H+ [cytosol] | several | - | HMPREF9599_RS04440 | -
Allatoin transport in via proton symport | Allantoin [extracellular space] + H+ [extracellular space] <=> Allantoin [cytosol] + H+ [cytosol] | several | - | (HMPREF9599_RS00630 or HMPREF9599_RS10360) or WP_002532267.1 | -
transport of D-Glucuronate 4-Hydroxyalprazolam Glucuronide | 4-Hydroxyalprazolam Glucuronide [extracellular space] => 4-Hydroxyalprazolam Glucuronide [cytosol] | several | - | 765101.3.155_58.peg | -
beta-glucuronidase reaction product export 4-Hydroxyalprazolam | 4-Hydroxyalprazolam [cytosol] => 4-Hydroxyalprazolam [extracellular space] | several | - | - | -
transport of D-Glucuronate Alpha-Hydroxyalprazolam Glucuronide | Alpha-Hydroxyalprazolam Glucuronide [extracellular space] => Alpha-Hydroxyalprazolam Glucuronide [cytosol] | several | - | 765101.3.155_58.peg | -
beta-glucuronidase reaction product export Alpha-Hydroxyalprazolam | Alpha-Hydroxyalprazolam [cytosol] => Alpha-Hydroxyalprazolam [extracellular space] | several | - | - | -
transport of D-Glucuronate Desmethylalfentanil Glucuronide (AM14 Glucuronide) | Desmethylalfentanil Glucuronide (AM14 Glucuronide) [extracellular space] => Desmethylalfentanil Glucuronide (AM14 Glucuronide) [cytosol] | several | - | 765101.3.155_58.peg | -
beta-glucuronidase reaction product export Desmethylalfentanil (AM14) | Desmethylalfentanil (AM14) [cytosol] => Desmethylalfentanil (AM14) [extracellular space] | several | - | - | -
beta-glucuronidase reaction product export AM1c (cyclosporine) | AM1c (cyclosporine) [cytosol] => AM1c (cyclosporine) [extracellular space] | several | - | - | -
transport of D-Glucuronate AM1c-glucuronide (cyclosporine) | AM1c-glucuronide (cyclosporine) [extracellular space] => AM1c-glucuronide (cyclosporine) [cytosol] | several | - | 765101.3.155_58.peg | -
transport of D-Glucuronate N-(4-Hydroxyphenyl)Propanamide Glucuronide (AM5 Glucuronide) | N-(4-Hydroxyphenyl)Propanamide Glucuronide (AM5 Glucuronide) [extracellular space] => N-(4-Hydroxyphenyl)Propanamide Glucuronide (AM5 Glucuronide) [cytosol] | several | - | 765101.3.155_58.peg | -
beta-glucuronidase reaction product export N-(4-Hydroxyphenyl)Propanamide (AM5) | N-(4-Hydroxyphenyl)Propanamide (AM5) [cytosol] => N-(4-Hydroxyphenyl)Propanamide (AM5) [extracellular space] | several | - | - | -
transport of D-Glucuronate Desmethylnoralfentanil Glucuronide (AM6 Glucuronide) | Desmethylnoralfentanil Glucuronide (AM6 Glucuronide) [extracellular space] => Desmethylnoralfentanil Glucuronide (AM6 Glucuronide) [cytosol] | several | - | 765101.3.155_58.peg | -
beta-glucuronidase reaction product export Desmethylnoralfentanil (AM6) | Desmethylnoralfentanil (AM6) [cytosol] => Desmethylnoralfentanil (AM6) [extracellular space] | several | - | - | -
transport of D-Glucuronate Carboxylamiodarone Glucuronide (M19) | Carboxylamiodarone Glucuronide (M19) [extracellular space] => Carboxylamiodarone Glucuronide (M19) [cytosol] | several | - | 765101.3.155_58.peg | -
beta-glucuronidase reaction product export Carboxylamiodarone (M12) | Carboxylamiodarone (M12) [cytosol] => Carboxylamiodarone (M12) [extracellular space] | several | - | - | -
transport of D-Glucuronate Amiodarone Glucuronide (M16) | Amiodarone Glucuronide (M16) [extracellular space] => Amiodarone Glucuronide (M16) [cytosol] | several | - | 765101.3.155_58.peg | -
beta-glucuronidase reaction product export Amiodarone | Amiodarone [cytosol] => Amiodarone [extracellular space] | several | - | - | -
transport of D-Glucuronate Amantadine M6 Glucuronide | Amantadine M6 Glucuronide [extracellular space] => Amantadine M6 Glucuronide [cytosol] | several | - | 765101.3.155_58.peg | -
beta-glucuronidase reaction product export Oxidation Product Of M3 M6 | Oxidation Product Of M3 M6 [cytosol] => Oxidation Product Of M3 M6 [extracellular space] | several | - | - | -
transport of D-Glucuronate 4-Aminobenzoylglycine Glucuronide | 4-Aminobenzoylglycine Glucuronide [extracellular space] => 4-Aminobenzoylglycine Glucuronide [cytosol] | several | - | 765101.3.155_58.peg | -
beta-glucuronidase reaction product export 4-Aminobenzoylglycine | 4-Aminobenzoylglycine [cytosol] => 4-Aminobenzoylglycine [extracellular space] | several | - | - | -
arbutin transport via PEP:Pyr PTS | Arbutin [extracellular space] + Phosphoenolpyruvate [cytosol] => Arbutin 6-phosphate [cytosol] + Pyruvate [cytosol] | several | - | unknown gene and HMPREF9599_RS02770 and HMPREF9599_RS02770 and HMPREF9599_RS08105 and HMPREF9599_RS02770 | -
L-arabinose transport via ABC system | D-Arabinose [extracellular space] + ATP [cytosol] + H2O [cytosol] => ADP [cytosol] + D-Arabinose [cytosol] + H+ [cytosol] + phosphate [cytosol] | several | - | - | -
L-asparagine reversible transport via proton symport | L-asparagine [extracellular space] + H+ [extracellular space] <=> L-asparagine [cytosol] + H+ [cytosol] | several | - | - | -
beta-glucuronidase reaction product export atorvastatin-acid | atorvastatin-acid [cytosol] => atorvastatin-acid [extracellular space] | several | - | - | -
transport of D-Glucuronate atorvastatin-acyl-glucuronide / G2 | atorvastatin-acyl-glucuronide / G2 [extracellular space] => atorvastatin-acyl-glucuronide / G2 [cytosol] | several | - | 765101.3.155_58.peg | -
transport of D-Glucuronate atorvastatin-ether-glucuronide -G1 | atorvastatin-ether-glucuronide -G1 [extracellular space] => atorvastatin-ether-glucuronide -G1 [cytosol] | several | - | 765101.3.155_58.peg | -
transport of D-Glucuronate atorvastatin-lactone-ether-glucuronide / G3 | atorvastatin-lactone-ether-glucuronide / G3 [extracellular space] => atorvastatin-lactone-ether-glucuronide / G3 [cytosol] | several | - | 765101.3.155_58.peg | -
beta-glucuronidase reaction product export atorvastatin-lactone | atorvastatin-lactone [cytosol] => atorvastatin-lactone [extracellular space] | several | - | - | -
transport of D-Glucuronate Bis-(P-Hydroxy-Phenyl)-Pyridyl-2-Methane Glucuronide | Bis-(P-Hydroxy-Phenyl)-Pyridyl-2-Methane Glucuronide [extracellular space] => Bis-(P-Hydroxy-Phenyl)-Pyridyl-2-Methane Glucuronide [cytosol] | several | - | 765101.3.155_58.peg | -
beta-glucuronidase reaction product export (Bis-(P-Hydroxyphenyl)-Pyridyl-2-Methane | (Bis-(P-Hydroxyphenyl)-Pyridyl-2-Methane [cytosol] => (Bis-(P-Hydroxyphenyl)-Pyridyl-2-Methane [extracellular space] | several | - | - | -
beta-glucuronidase reaction product export BILR 355 | BILR 355 [cytosol] => BILR 355 [extracellular space] | several | - | - | -
transport of D-Glucuronate BILR M10 | BILR M10 [extracellular space] => BILR M10 [cytosol] | several | - | 765101.3.155_58.peg | -
transport of D-Glucuronate BILR M12 | BILR M12 [extracellular space] => BILR M12 [cytosol] | several | - | 765101.3.155_58.peg | -
beta-glucuronidase reaction product export BILR M14 | BILR M14 [cytosol] => BILR M14 [extracellular space] | several | - | - | -
transport of D-Glucuronate BILR M15 | BILR M15 [extracellular space] => BILR M15 [cytosol] | several | - | 765101.3.155_58.peg | -
transport of D-Glucuronate BILR M16 | BILR M16 [extracellular space] => BILR M16 [cytosol] | several | - | 765101.3.155_58.peg | -
beta-glucuronidase reaction product export BILR M7 | BILR M7 [cytosol] => BILR M7 [extracellular space] | several | - | - | -
transport of D-Glucuronate Bosentan Glucuronide | Bosentan Glucuronide [extracellular space] => Bosentan Glucuronide [cytosol] | several | - | 765101.3.155_58.peg | -
beta-glucuronidase reaction product export Bosentan | Bosentan [cytosol] => Bosentan [extracellular space] | several | - | - | -
Biotin transport via ABC system | ATP [cytosol] + Biotin [extracellular space] + H2O [cytosol] => ADP [cytosol] + Biotin [cytosol] + H+ [cytosol] + phosphate [cytosol] | several | - | 765101.3.1439_16.peg or 765101.3.1440_18.peg or 765101.3.1441_17.peg | -
transport of D-Glucuronate Benzoic acid glucuronide | Benzoic Acid Glucuronide [extracellular space] => Benzoic Acid Glucuronide [cytosol] | several | - | 765101.3.155_58.peg | -
beta-glucuronidase reaction product export Benzoate | benzoate [cytosol] => benzoate [extracellular space] | several | - | - | -
Transport of D-Glucuronate (in),S-carboxy ibuprofen glucuronide | S-carboxy ibuprofen glucuronide [extracellular space] => S-carboxy ibuprofen glucuronide [cytosol] | several | - | 765101.3.155_58.peg | -
beta-glucuronidase reaction product export,S-carboxy ibuprofen | S-carboxy ibuprofen [cytosol] => S-carboxy ibuprofen [extracellular space] | several | - | - | -
Calcium transport via proton antiport, irreversible | calcium(2+) [extracellular space] + H+ [cytosol] => calcium(2+) [cytosol] + H+ [extracellular space] | several | - | - | -
Cob(1)alamin transport via ABC system | ATP [cytosol] + Cob(I)alamin [extracellular space] + H2O [cytosol] => ADP [cytosol] + Cob(I)alamin [cytosol] + H+ [cytosol] + phosphate [cytosol] | several | 3.6.3.33 | HMPREF9599_RS09225 and unknown gene and HMPREF9599_RS09220 and unknown gene | -
Cob(II)alamin transport via ABC system | ATP [cytosol] + Cob(II)alamin [extracellular space] + H2O [cytosol] => ADP [cytosol] + Cob(II)alamin [cytosol] + H+ [cytosol] + phosphate [cytosol] | several | - | unknown gene and HMPREF9599_RS09225 and HMPREF9599_RS09220 | -
transport of D-Glucuronate Carbamazepine Glucuronide | Carbamazepine Glucuronide [extracellular space] => Carbamazepine Glucuronide [cytosol] | several | - | 765101.3.155_58.peg | -
beta-glucuronidase reaction product export Carbamazepine | Carbamazepine [cytosol] => Carbamazepine [extracellular space] | several | - | - | -
cadmium transport out via ABC system | ATP [cytosol] + Cadmium [cytosol] + H2O [cytosol] => ADP [cytosol] + Cadmium [extracellular space] + H+ [cytosol] + phosphate [cytosol] | several | 3.6.3.3, 3.6.3.46 | HMPREF9599_RS10215 or HMPREF9599_RS00980 | -
cadmium transport out via antiport, reversible | Cadmium [cytosol] + H+ [extracellular space] + potassium [extracellular space] <=> Cadmium [extracellular space] + H+ [cytosol] + potassium [cytosol] | several | - | HMPREF9599_RS03335 | -
potassium transport via uniport reversible (facilitated diffusion) | potassium [extracellular space] <=> potassium [cytosol] | several | - | - | -
potassium proton antiporter irreversible | H+ [extracellular space] + potassium [cytosol] => H+ [cytosol] + potassium [extracellular space] | several | - | HMPREF9599_RS02500 or HMPREF9599_RS02505 | -
H+/K+ Gastric/Non-Gastric P-ATPase And ABC ATPase | ATP [cytosol] + H2O [cytosol] + potassium [extracellular space] => ADP [cytosol] + H+ [extracellular space] + potassium [cytosol] + phosphate [cytosol] | several | 3.6.3.10, 3.6.3.12 | HMPREF9599_RS09175 or HMPREF9599_RS09180 or HMPREF9599_RS09170 | -
Zinc transport out via antiport | H+ [extracellular space] + potassium [extracellular space] + Zinc [cytosol] <=> H+ [cytosol] + potassium [cytosol] + Zinc [extracellular space] | several | - | HMPREF9599_RS03335 | -
zinc transport via ABC system | ATP [cytosol] + H2O [cytosol] + Zinc [extracellular space] => ADP [cytosol] + H+ [cytosol] + phosphate [cytosol] + Zinc [cytosol] | several | 3.6.3.5 | (HMPREF9599_RS05935 or HMPREF9599_RS00620) and HMPREF9599_RS00610 and HMPREF9599_RS00605 | -
transport of D-Glucuronate CD6168 Glucuronide | CD6168 Glucuronide [extracellular space] => CD6168 Glucuronide [cytosol] | several | - | 765101.3.155_58.peg | -
beta-glucuronidase reaction product export CD6168 | CD6168 [cytosol] => CD6168 [extracellular space] | several | - | - | -
cellobiose transport via PEPPyr PTS | cellobiose [extracellular space] + Phosphoenolpyruvate [cytosol] => 6-Phospho-beta-D-glucosyl-(1,4)-D-glucose [cytosol] + Pyruvate [cytosol] | several | - | HMPREF9599_RS02955 and HMPREF9599_RS02960 | -
L-cysteinylglycine transport via ABC system | ATP [cytosol] + L-cysteinylglycine [extracellular space] + H2O [cytosol] => ADP [cytosol] + L-cysteinylglycine [cytosol] + H+ [cytosol] + phosphate [cytosol] | several | - | (HMPREF9599_RS11950 or HMPREF9599_RS11945) or HMPREF9599_RS04760 or (HMPREF9599_RS03555 or HMPREF9599_RS04755) or HMPREF9599_RS07605 | -
transport of D-Glucuronate Chloramphenicol 3-Glucuronide | Chloramphenicol 3-Glucuronide [extracellular space] => Chloramphenicol 3-Glucuronide [cytosol] | several | - | 765101.3.155_58.peg | -
beta-glucuronidase reaction product export Chloramphenicol | Chloramphenicol [cytosol] => Chloramphenicol [extracellular space] | several | - | - | -
transport of D-Glucuronate Carboxycelecoxib Glucuronide | Carboxycelecoxib Glucuronide [extracellular space] => Carboxycelecoxib Glucuronide [cytosol] | several | - | 765101.3.155_58.peg | -
beta-glucuronidase reaction product export Carboxycelecoxib | Carboxycelecoxib [cytosol] => Carboxycelecoxib [extracellular space] | several | - | - | -
transport of D-Glucuronate Celecoxib Glucuronide | Celecoxib Glucuronide [extracellular space] => Celecoxib Glucuronide [cytosol] | several | - | 765101.3.155_58.peg | -
beta-glucuronidase reaction product export Celecoxib | Celecoxib [cytosol] => Celecoxib [extracellular space] | several | - | - | -
beta-glucuronidase reaction product export Clopidogrel Carboxylic Acid | Clopidogrel Carboxylic Acid [cytosol] => Clopidogrel Carboxylic Acid [extracellular space] | several | - | - | -
transport of D-Glucuronate Clopidogrel Acyl-Beta-D-Glucuronide | Clopidogrel Acyl-Beta-D-Glucuronide [extracellular space] => Clopidogrel Acyl-Beta-D-Glucuronide [cytosol] | several | - | 765101.3.155_58.peg | -
CO2 Transporter via Diffusion | CO2 [extracellular space] <=> CO2 [cytosol] | several | - | - | -
cobalt transport in/out via permease (no H+) | Co2+ [cytosol] <=> Co2+ [extracellular space] | several | - | HMPREF9599_RS04180 or HMPREF9599_RS07370 | -
beta-glucuronidase reaction product export cerivastatin-M1 | cerivastatin-M1 [cytosol] => cerivastatin-M1 [extracellular space] | several | - | - | -
beta-glucuronidase reaction product export cerivastatin-M23 | cerivastatin-M23 [cytosol] => cerivastatin-M23 [extracellular space] | several | - | - | -
cytosine transport inout via proton symporter | cytosine [extracellular space] + H+ [extracellular space] <=> cytosine [cytosol] + H+ [cytosol] | several | - | (WP_002531482.1 and unknown gene) or (HMPREF9599_RS10360 or HMPREF9599_RS00630) | -

Subsystem: Transport, extracellular